BiGGr 562_50637: Valine, Leucine, and Isoleucine Metabolism
Organism: Escherichia coli (genome 562.50637)
16 reactions and 14 genes.
The model file names no subsystems; reactions are grouped by the subsystem or pathway that their identifiers have in BiGG, VMH, KEGG or MetaCyc, so a group may be only a fragment of its pathway.

1. 3-isopropylmalate dehydrogenase, EC 1.1.1.85
   (2R,3S)-3-isopropylmalate(2-) + NAD(1-) -> (2S)-2-isopropyl-3-oxosuccinate(2-) + hydron + NADH(2-)  (cytosol)
   Genes: BPFPEAIK_01976 or BPFPEAIK_04526

2. 2-Oxo-4-methyl-3-carboxypentanoate decarboxylation, EC 1.1.1.85
   (2S)-2-isopropyl-3-oxosuccinate(2-) + hydron -> 4-methyl-2-oxopentanoate + CO2  (cytosol)
   Genes: none (spontaneous)

3. leucine transaminase (irreversible), EC 2.6.1.42, 2.6.1.6, 2.6.1.67
   4-methyl-2-oxopentanoate + L-glutamate(1-) -> 2-oxoglutarate(2-) + L-leucine zwitterion  (cytosol)
   Genes: BPFPEAIK_00901 or BPFPEAIK_01391

4. isoleucine transaminase, EC 2.6.1.42
   2-oxoglutarate(2-) + L-isoleucine zwitterion <-> (S)-3-methyl-2-oxovalerate + L-glutamate(1-)  (cytosol)
   Genes: BPFPEAIK_00901

5. valine transaminase, EC 2.6.1.42, 2.6.1.6
   2-oxoglutarate(2-) + L-valine zwitterion <-> 3-methyl-2-oxobutanoate + L-glutamate(1-)  (cytosol)
   Genes: BPFPEAIK_00901

6. 2-isopropylmalate synthase, EC 2.3.3.13
   3-methyl-2-oxobutanoate + acetyl-CoA(4-) + H2O -> (2S)-2-isopropylmalate(2-) + coenzyme A(4-) + hydron  (cytosol)
   Genes: BPFPEAIK_01977

7. 2-isopropylmalate hydratase, EC 4.2.1.33
   2-isopropylmaleate(2-) + H2O <-> (2S)-2-isopropylmalate(2-)  (cytosol)
   Genes: BPFPEAIK_01973 and BPFPEAIK_01975

8. 2-aceto-2-hydroxybutanoate synthase, EC 2.2.1.6
   2-oxobutanoate + hydron + pyruvate -> (S)-2-acetyl-2-hydroxybutanoate + CO2  (cytosol)
   Genes: BPFPEAIK_00757 and BPFPEAIK_00758

9. ketol-acid reductoisomerase (2-Acetolactate), EC 1.1.1.86
   (S)-2-acetyl-2-hydroxybutanoate + hydron + NADPH(4-) <-> (2R,3R)-2,3-dihydroxy-3-methylpentanoate + NADP(3-)  (cytosol)
   Genes: BPFPEAIK_00914

10. Dihydroxy-acid dehydratase (2,3-dihydroxy-3-methylpentanoate), EC 4.2.1.9
   (2R,3R)-2,3-dihydroxy-3-methylpentanoate -> (S)-3-methyl-2-oxovalerate + H2O  (cytosol)
   Genes: BPFPEAIK_00907

11. ketol-acid reductoisomerase (2,3-dihydroxy-3-methylbutanoate), EC 1.1.1.383, 1.1.1.86
   (R)-2,3-dihydroxy-3-methylbutanoate + NADP(3-) <-> (2S)-2-hydroxy-2-methyl-3-oxobutanoate + hydron + NADPH(4-)  (cytosol)
   Genes: BPFPEAIK_00914

12. acetolactate synthase, EC 2.2.1.6
   hydron + 2 pyruvate -> (2S)-2-hydroxy-2-methyl-3-oxobutanoate + CO2  (cytosol)
   Genes: BPFPEAIK_00757 and BPFPEAIK_00758

13. Valine-pyruvate aminotransferase, EC 2.6.1.66
   3-methyl-2-oxobutanoate + L-alanine <-> pyruvate + L-valine zwitterion  (cytosol)
   Genes: BPFPEAIK_00588

14. dihydroxy-acid dehydratase (2,3-dihydroxy-3-methylbutanoate), EC 4.2.1.9
   (R)-2,3-dihydroxy-3-methylbutanoate -> 3-methyl-2-oxobutanoate + H2O  (cytosol)
   Genes: BPFPEAIK_00907

15. 3-isopropylmalate dehydratase, EC 4.2.1.33
   (2R,3S)-3-isopropylmalate(2-) <-> 2-isopropylmaleate(2-) + H2O  (cytosol)
   Genes: BPFPEAIK_01973 and BPFPEAIK_01975

16. L-threonine deaminase, EC 4.3.1.19
   L-threonine zwitterion -> 2-oxobutanoate + ammonium  (cytosol)
   Genes: BPFPEAIK_00908 or BPFPEAIK_06537

Genes: BPFPEAIK_00901, BPFPEAIK_01973, BPFPEAIK_01975, BPFPEAIK_00757, BPFPEAIK_00758, BPFPEAIK_00907, BPFPEAIK_01391, BPFPEAIK_01976, BPFPEAIK_04526, BPFPEAIK_00914, BPFPEAIK_01977, BPFPEAIK_00908, BPFPEAIK_06537, BPFPEAIK_00588